Glycolysis / Gluconeogenesis - Cronobacter sakazakii Sp291
KEGG pathway csz00010
Organism: Cronobacter sakazakii Sp291 (Prokaryotes > Bacteria > Enterobacteria > Cronobacter)
Derived from the reference map by orthology, which does not show that the pathway is active here.
Class: Metabolism > Carbohydrate metabolism

Glycolysis is the process of converting glucose into pyruvate and generating small amounts of ATP (energy) and NADH (reducing power). It is a central pathway that produces important precursor metabolites: six-carbon compounds of glucose-6P and fructose-6P and three-carbon compounds of glycerone-P, glyceraldehyde-3P, glycerate-3P, phosphoenolpyruvate, and pyruvate. Acetyl-CoA, another important precursor metabolite, is produced by oxidative decarboxylation of pyruvate. When the enzyme genes of this pathway are examined in completely sequenced genomes, the reaction steps of three-carbon compounds from glycerone-P to pyruvate form a conserved core module, which is found in almost all organisms and which sometimes contains operon structures in bacterial genomes. Gluconeogenesis is a synthesis pathway of glucose from noncarbohydrate precursors. It is essentially a reversal of glycolysis with minor variations of alternative paths.

Glycolysis (Embden-Meyerhof pathway), glucose => pyruvate (module M00001, complete in this genome)
1) alpha-D-Glucose => alpha-D-Glucose 6-phosphate. ATP + alpha-D-Glucose <=> ADP + alpha-D-Glucose 6-phosphate (R01786, EC 2.7.1.2). Catalysed by glucokinase: glk (CSSP291_04145).
2) alpha-D-Glucose 6-phosphate <=> D-Fructose 6-phosphate (R13199, EC 5.3.1.9). Catalysed by glucose-6-phosphate isomerase: pgi (CSSP291_00310).
3) D-Fructose 6-phosphate => D-Fructose 1,6-bisphosphate. ATP + D-Fructose 6-phosphate <=> ADP + D-Fructose 1,6-bisphosphate (R00756, EC 2.7.1.11). Catalysed by 6-phosphofructokinase 1: CSSP291_19120; 6-phosphofructokinase 2: CSSP291_10135.
4) D-Fructose 1,6-bisphosphate <=> Glycerone phosphate + D-Glyceraldehyde 3-phosphate (R01068, EC 4.1.2.13). Catalysed by fructose-bisphosphate aldolase, class II: CSSP291_02105; fructose-bisphosphate aldolase, class I: CSSP291_05410.
5) Glycerone phosphate <=> D-Glyceraldehyde 3-phosphate. D-Glyceraldehyde 3-phosphate <=> Glycerone phosphate (R01015, EC 5.3.1.1). Catalysed by triosephosphate isomerase (TIM): tpiA (CSSP291_17955).
6) D-Glyceraldehyde 3-phosphate <=> 3-Phospho-D-glyceroyl phosphate. D-Glyceraldehyde 3-phosphate + Orthophosphate + NAD+ <=> 3-Phospho-D-glyceroyl phosphate + NADH + H+ (R01061, EC 1.2.1.12). Catalysed by glyceraldehyde 3-phosphate dehydrogenase (phosphorylating): CSSP291_10295, CSSP291_14245.
7) 3-Phospho-D-glyceroyl phosphate <=> 3-Phospho-D-glycerate. ATP + 3-Phospho-D-glycerate <=> ADP + 3-Phospho-D-glyceroyl phosphate (R01512, EC 2.7.2.3). Catalysed by phosphoglycerate kinase: pgk (CSSP291_02100).
8) 3-Phospho-D-glycerate <=> 2-Phospho-D-glycerate. 2-Phospho-D-glycerate <=> 3-Phospho-D-glycerate (R01518, EC 5.4.2.11, 5.4.2.12). Catalysed by 2,3-bisphosphoglycerate-dependent phosphoglycerate mutase: gpmA (CSSP291_12275); 2,3-bisphosphoglycerate-independent phosphoglycerate mutase: CSSP291_19065; 2,3-bisphosphoglycerate-dependent phosphoglycerate mutase: CSSP291_15475.
9) 2-Phospho-D-glycerate <=> Phosphoenolpyruvate. 2-Phospho-D-glycerate <=> Phosphoenolpyruvate + H2O (R00658, EC 4.2.1.11). Catalysed by enolase 1/2/3: eno (CSSP291_02655).
10) Phosphoenolpyruvate => Pyruvate. ATP + Pyruvate <=> ADP + Phosphoenolpyruvate (R00200, EC 2.7.1.40). Catalysed by pyruvate kinase: CSSP291_06790, CSSP291_09920.

Gluconeogenesis, oxaloacetate => fructose-6P (module M00003, complete in this genome)
1) Oxaloacetate => Phosphoenolpyruvate. ATP + Oxaloacetate <=> ADP + Phosphoenolpyruvate + CO2 (R00341, EC 4.1.1.49). Catalysed by phosphoenolpyruvate carboxykinase (ATP): CSSP291_19975.
2) Phosphoenolpyruvate <=> 2-Phospho-D-glycerate. Reaction R00658 (eno), as in step 9 of module M00001.
3) 2-Phospho-D-glycerate <=> 3-Phospho-D-glycerate. Reaction R01518 (gpmA, CSSP291_19065, CSSP291_15475), as in step 8 of module M00001.
4) 3-Phospho-D-glycerate <=> 3-Phospho-D-glyceroyl phosphate. Reaction R01512 (pgk), as in step 7 of module M00001.
5) 3-Phospho-D-glyceroyl phosphate <=> D-Glyceraldehyde 3-phosphate. Reaction R01061 (CSSP291_10295, CSSP291_14245), as in step 6 of module M00001.
6) D-Glyceraldehyde 3-phosphate <=> Glycerone phosphate. Reaction R01015 (tpiA), as in step 5 of module M00001.
7) Glycerone phosphate + D-Glyceraldehyde 3-phosphate <=> D-Fructose 1,6-bisphosphate. Reaction R01068 (CSSP291_02105, CSSP291_05410), as in step 4 of module M00001.
8) D-Fructose 1,6-bisphosphate => D-Fructose 6-phosphate. D-Fructose 1,6-bisphosphate + H2O <=> D-Fructose 6-phosphate + Orthophosphate (R00762, EC 3.1.3.11). Catalysed by fructose-1,6-bisphosphatase II: glpX (CSSP291_17935); fructose-1,6-bisphosphatase I: CSSP291_01110.

Pyruvate oxidation, pyruvate => acetyl-CoA (module M00307, complete in this genome)
1) Pyruvate + Thiamin diphosphate => 2-(alpha-Hydroxyethyl)thiamine diphosphate. Pyruvate + Thiamin diphosphate <=> 2-(alpha-Hydroxyethyl)thiamine diphosphate + CO2 (R00014, EC 1.2.4.1). Catalysed by pyruvate dehydrogenase E1 component: aceE (CSSP291_14915).
2) 2-(alpha-Hydroxyethyl)thiamine diphosphate + Enzyme N6-(lipoyl)lysine <=> [Dihydrolipoyllysine-residue acetyltransferase] S-acetyldihydrolipoyllysine + Thiamin diphosphate (R03270, EC 1.2.4.1). Catalysed by pyruvate dehydrogenase E1 component: aceE.
3) [Dihydrolipoyllysine-residue acetyltransferase] S-acetyldihydrolipoyllysine <=> Acetyl-CoA + Enzyme N6-(dihydrolipoyl)lysine. Acetyl-CoA + Enzyme N6-(dihydrolipoyl)lysine <=> CoA + [Dihydrolipoyllysine-residue acetyltransferase] S-acetyldihydrolipoyllysine (R02569, EC 2.3.1.12). Catalysed by pyruvate dehydrogenase E2 component (dihydrolipoyllysine-residue acetyltransferase): aceF (CSSP291_14910).
Alternative to steps 1-3: Pyruvate => Acetyl-CoA. Pyruvate + CoA + NAD+ <=> Acetyl-CoA + CO2 + NADH + H+ (R00209, EC 1.2.1.104). Catalysed by pyruvate dehydrogenase E1 component: aceE; dihydrolipoyl dehydrogenase: CSSP291_14905; pyruvate dehydrogenase E2 component (dihydrolipoyllysine-residue acetyltransferase): aceF. Alternatively: 2 Reduced ferredoxin + Acetyl-CoA + CO2 + 2 H+ <=> 2 Oxidized ferredoxin + Pyruvate + CoA (R01196, EC 1.2.7.1). Catalysed by pyruvate-ferredoxin/flavodoxin oxidoreductase: CSSP291_08195. Alternatively: Pyruvate + CoA + Oxidized flavodoxin <=> Acetyl-CoA + CO2 + Reduced flavodoxin (R10866, EC 1.2.8.1). Catalysed by pyruvate-ferredoxin/flavodoxin oxidoreductase: CSSP291_08195.
4) Enzyme N6-(dihydrolipoyl)lysine <=> Enzyme N6-(lipoyl)lysine. Enzyme N6-(dihydrolipoyl)lysine + NAD+ <=> Enzyme N6-(lipoyl)lysine + NADH + H+ (R07618, EC 1.8.1.4). Catalysed by dihydrolipoyl dehydrogenase: CSSP291_14905.

Further reactions
alpha-D-Glucose <=> beta-D-Glucose (R01602, EC 5.1.3.3). Catalysed by aldose 1-epimerase: galM (CSSP291_12270), CSSP291_18790.
beta-D-Glucose => beta-D-Glucose 6-phosphate. ATP + beta-D-Glucose <=> ADP + beta-D-Glucose 6-phosphate (R01600, EC 2.7.1.2). Catalysed by glucokinase: glk.
alpha-D-Glucose 6-phosphate <=> beta-D-Glucose 6-phosphate (R02739, EC 5.1.3.15, 5.3.1.9). Catalysed by glucose-6-phosphate 1-epimerase: CSSP291_10300; glucose-6-phosphate isomerase: pgi.
alpha-D-Glucose 6-phosphate <=> beta-D-Fructose 6-phosphate (R02740, EC 5.3.1.9). Catalysed by glucose-6-phosphate isomerase: pgi.
Pyruvate <=> Phosphoenolpyruvate. ATP + Pyruvate + H2O <=> AMP + Phosphoenolpyruvate + Orthophosphate (R00199, EC 2.7.9.2). Catalysed by pyruvate, water dikinase: CSSP291_09995.
Acetate => Acetyl-CoA. ATP + Acetate + CoA <=> AMP + Diphosphate + Acetyl-CoA (R00235, EC 6.2.1.1). Catalysed by acetyl-CoA synthetase: CSSP291_00555.
Acetaldehyde <=> Acetate. Acetaldehyde + NADP+ + H2O <=> Acetate + NADPH + H+ (R00711, EC 1.2.1.-). Catalysed by aldehyde dehydrogenase: CSSP291_08180.
(S)-Lactate <=> Pyruvate. (S)-Lactate + NAD+ <=> Pyruvate + NADH + H+ (R00703, EC 1.1.1.27). Catalysed by L-lactate dehydrogenase: CSSP291_08685.
Ethanol <=> Acetaldehyde. Ethanol + NADP+ <=> Acetaldehyde + NADPH + H+ (R00746, EC 1.1.1.2). Catalysed by alcohol/geraniol dehydrogenase (NADP+): CSSP291_16060; alcohol dehydrogenase (NADP+): CSSP291_08920.
Ethanol <=> Acetaldehyde. Ethanol + NAD+ <=> Acetaldehyde + NADH + H+ (R00754, EC 1.1.1.1). Catalysed by S-(hydroxymethyl)glutathione dehydrogenase / alcohol dehydrogenase: CSSP291_08345; acetaldehyde dehydrogenase / alcohol dehydrogenase: CSSP291_07430; alcohol dehydrogenase, propanol-preferring: CSSP291_08185; alcohol dehydrogenase: CSSP291_17900.
D-Glucose 1-phosphate => alpha-D-Glucose. D-Glucose 1-phosphate + H2O <=> alpha-D-Glucose + Orthophosphate (R00947, EC 3.1.3.10). Catalysed by glucose-1-phosphatase: CSSP291_18820.
D-Glucose 1-phosphate <=> alpha-D-Glucose 6-phosphate (R00959, EC 5.4.2.2). Catalysed by phosphoglucomutase: CSSP291_12525.
D-Glucose => alpha-D-Glucose 6-phosphate. Protein N(pi)-phospho-L-histidine + D-Glucose <=> Protein histidine + alpha-D-Glucose 6-phosphate (R02738, EC 2.7.1.199). Catalysed by sugar PTS system EIIA component: CSSP291_04050; glucose PTS system EIICB or EIICBA component: CSSP291_10620; maltose/glucose PTS system EIICB component: CSSP291_02670, CSSP291_03625, CSSP291_09410; glucose PTS system EIICBA or EIICB component: CSSP291_13115.
Salicin => Salicin 6-phosphate. Protein N(pi)-phospho-L-histidine + Salicin <=> Protein histidine + Salicin 6-phosphate (R04394, EC 2.7.1.-). Catalysed by beta-glucoside (arbutin/salicin/cellobiose) PTS system EIICB component: CSSP291_15765; sugar PTS system EIIA component: CSSP291_04050.
Salicin 6-phosphate => beta-D-Glucose 6-phosphate. Salicin 6-phosphate + H2O <=> Salicyl alcohol + beta-D-Glucose 6-phosphate (R05134, EC 3.2.1.86). Catalysed by 6-phospho-beta-glucosidase: CSSP291_10025; 6-phospho-beta-glucosidase: CSSP291_02195, CSSP291_12065, CSSP291_12070, CSSP291_15760, CSSP291_02420.
Arbutin => Arbutin 6-phosphate. Protein N(pi)-phospho-L-histidine + Arbutin <=> Protein histidine + Arbutin 6-phosphate (R05132, EC 2.7.1.-). Catalysed by beta-glucoside (arbutin/salicin/cellobiose) PTS system EIICB component: CSSP291_15765; sugar PTS system EIIA component: CSSP291_04050.
Arbutin 6-phosphate => beta-D-Glucose 6-phosphate. Arbutin 6-phosphate + H2O <=> Hydroquinone + beta-D-Glucose 6-phosphate (R05133, EC 3.2.1.86). Catalysed by 6-phospho-beta-glucosidase: CSSP291_10025; 6-phospho-beta-glucosidase: CSSP291_02195, CSSP291_12065, CSSP291_12070, CSSP291_15760, CSSP291_02420.

Compounds on the reference map, across all species
Pyruvate; Acetyl-CoA; D-Glucose; Acetate; Oxaloacetate; Thiamin diphosphate; Phosphoenolpyruvate; Acetaldehyde; D-Fructose 6-phosphate; D-Glucose 1-phosphate; Glycerone phosphate; D-Glyceraldehyde 3-phosphate; (S)-Lactate; 3-Phospho-D-glycerate; beta-D-Glucose; 3-Phospho-D-glyceroyl phosphate; alpha-D-Glucose; D-Fructose 1,6-bisphosphate; Ethanol; 2-Phospho-D-glycerate; alpha-D-Glucose 6-phosphate; 2,3-Bisphospho-D-glycerate; beta-D-Glucose 6-phosphate; Salicin; 2-(alpha-Hydroxyethyl)thiamine diphosphate; Arbutin; Arbutin 6-phosphate; Salicin 6-phosphate; Enzyme N6-(lipoyl)lysine; Enzyme N6-(dihydrolipoyl)lysine; [Dihydrolipoyllysine-residue acetyltransferase] S-acetyldihydrolipoyllysine

Modules complete in this genome
Glycolysis, core module involving three-carbon compounds (M00002)
Gluconeogenesis, oxaloacetate => fructose-6P (M00003)
Glycolysis (Embden-Meyerhof pathway), glucose => pyruvate (M00001)
Pyruvate oxidation, pyruvate => acetyl-CoA (M00307)

Related pathways
Citrate cycle (TCA cycle); Pentose phosphate pathway; Starch and sucrose metabolism; Pyruvate metabolism; Propanoate metabolism; Carbon fixation by Calvin cycle
